A KEGG organism pathway
Organism: Corynebacterium pseudotuberculosis 316 (Prokaryotes > Bacteria > Actinomycetota > Corynebacterium)
Genes are placed on KEGG's reference pathway by orthology. The organism may not use every step.

Genes:
* CP316_08225: single-stranded DNA-binding protein [K03111]
* ssb (CP316_10480): single-stranded DNA-binding protein [K03111]
* recF (CP316_00020): DNA replication/repair protein RecF [K03629]
* recO (CP316_07780): DNA repair protein RecO [K03584]
* recR (CP316_00860): recombination protein RecR [K06187]
* recA (CP316_06480): recombinase RecA [K03553]
* polA (CP316_04845): DNA polymerase I [K02335; EC 2.7.7.7]
* ruvA (CP316_06070): Holliday junction branch migration protein RuvA [K03550]
* ruvB (CP316_06065): Holliday junction branch migration DNA helicase RuvB [K03551; EC 5.6.2.4]
* ruvC (CP316_06075): crossover junction endodeoxyribonuclease RuvC [K01159; EC 3.1.21.10]
* CP316_04765: DEAD/DEAH box helicase [K03655; EC 5.6.2.4]
* dnaE (CP316_07100): DNA polymerase III subunit alpha [K02337; EC 2.7.7.7]
* CP316_00015: DNA polymerase III subunit beta [K02338; EC 2.7.7.7]
* CP316_00850: DNA polymerase III subunit gamma and tau [K02343; EC 2.7.7.7]
* holA (CP316_08010): DNA polymerase III subunit delta [K02340; EC 2.7.7.7]
* CP316_01230: DNA polymerase III subunit delta' [K02341; EC 2.7.7.7]
* CP316_00905: DNA polymerase III subunit epsilon [K02342; EC 2.7.7.7]
* CP316_04505: 3'-5' exonuclease [K02342; EC 2.7.7.7]
* CP316_04655: 3'-5' exonuclease [K02342; EC 2.7.7.7]
* CP316_07065: DNA polymerase III subunit epsilon [K02342; EC 2.7.7.7]
* CP316_05805: primosomal protein N' [K04066; EC 5.6.2.4]

The pathway described above: Homologous recombination - Corynebacterium pseudotuberculosis 316
KEGG pathway cpg03440
Class: Genetic Information Processing > Replication and repair
